Path2Models BMID000000142138: Lysine degradation
Organism: Francisella tularensis subsp. holarctica F92
2 reactions and 2 genes.
The model assigns no subsystems; reactions are grouped by the KEGG pathway of their KEGG reaction, so a group may be only a fragment of its pathway. Arrows are two-way because the pipeline did not curate directions.

1. 2-Oxoadipate:lipoamde 2-oxidoreductase(decarboxylating and acceptor-succinylating), EC 1.2.4.2
   2 H(+) + 2-oxoadipate(2-) + Enzyme N6-(lipoyl)lysine <=> CO(2) + [Dihydrolipoyllysine-residue succinyltransferase] S-glutaryldihydrolipoyllysine  (intracellular)
   Genes: F92_09885
   KEGG R01940

2. Glutaryl-CoA:dihydrolipoamide S-succinyltransferase, EC 2.3.1.61
   dihydrolipoylprotein + glutaryl-CoA(5-) <=> CoA + [Dihydrolipoyllysine-residue succinyltransferase] S-glutaryldihydrolipoyllysine  (intracellular)
   Genes: F92_09880
   KEGG R02571